One subsystem of Path2Models BMID000000142480, a genome-scale metabolic model of Ruminococcus bromii L2-63: 6 reactions and 3 genes.
The model assigns no subsystems; reactions are grouped by the KEGG pathway of their KEGG reaction, so a group may be only a fragment of its pathway. Arrows are two-way because the pipeline did not curate directions.

- 2-oxoglutarate + L-phenylalanine <-> keto-phenylpyruvate + L-glutamate in the intracellular. L-Phenylalanine:2-oxoglutarate aminotransferase (EC 2.6.1.1, 2.6.1.24, 2.6.1.42, 2.6.1.5, 2.6.1.57, 2.6.1.58, 2.6.1.60, 2.6.1.7, 2.6.1.9), encoded by RBR_16350.
- H2O + NAD(+) + L-phenylalanine <-> H(+) + NADH(2-) + NH4(+) + keto-phenylpyruvate in the intracellular. L-phenylalanine:NAD+ oxidoreductase (deaminating) (EC 1.4.1.20, 1.4.1.9), encoded by RBR_16350.
- H(+) + NADH(2-) + acetyl-CoA(4-) <-> CoA + acetaldehyde + NAD(+) in the intracellular. acetaldehyde:NAD+ oxidoreductase (CoA-acetylating) (EC 1.2.1.10), encoded by RBR_03880.
- pyruvate + acetaldehyde <-> 4-hydroxy-2-oxopentanoate in the intracellular. 4-hydroxy-2-oxopentanoate pyruvate-lyase (acetaldehyde-forming) (EC 4.1.3.39), encoded by RBR_04690.
- H2O + dioxygen + L-phenylalanine <-> NH4(+) + keto-phenylpyruvate + hydrogen peroxide in the intracellular. L-Phenylalanine:oxygen oxidoreductase (deaminating) (EC 1.4.3.2), encoded by RBR_16350.
- pyruvate + L-phenylalanine <-> keto-phenylpyruvate + L-alanine zwitterion in the intracellular. L-phenylalanine:pyruvate aminotransferase (EC 2.6.1.58), encoded by RBR_16350.

Genes: RBR_04690, RBR_16350, RBR_03880

Subsystem: Phenylalanine metabolism